One subsystem of R_intestinalis_L182 (cumbof/muODE), a genome-scale metabolic model of an organism or community that the file does not name: 6 reactions and 3 genes.

1. Dodecanoyl-[acyl-carrier-protein] hydrolase, EC 3.1.2.21
   H2O + Dodecanoyl-ACP => H+ + ACP + ddca  (cytosol)
   Genes: LR027880_1_176 or LR027880_1_2298 or LR027880_1_2300

2. fatty-acyl-ACP hydrolase, EC 3.1.2.14
   H2O + Decanoyl-ACP => H+ + ACP + Decanoate  (cytosol)

3. fatty-acyl-ACP hydrolase, EC 3.1.2.14
   H2O + Myristoyl-ACP => H+ + ACP + Myristic acid  (cytosol)

4. fatty-acyl-ACP hydrolase, EC 3.1.2.14
   H2O + Octanoyl-ACP => H+ + ACP + octanoate  (cytosol)

5. fatty-acyl-ACP hydrolase, EC 3.1.2.14
   H2O + Octadecanoyl-ACP => H+ + ACP + ocdca  (cytosol)

6. RXN-9548, EC 3.1.2.14
   H2O + Stearoyl-[acyl-carrier protein] => H+ + ACP + ocdca  (cytosol)

Subsystem: acyl-[acyl-carrier protein] thioesterase pathway